# Citrate cycle (TCA cycle) - Xylella fastidiosa subsp. sandyi Ann-1
KEGG pathway xfs00020
Organism: Xylella fastidiosa subsp. sandyi Ann-1 (Prokaryotes > Bacteria > other Gammaproteobacteria > Xylella)
Genes are placed on KEGG's reference pathway by orthology. The organism may not use every step.
Class: Metabolism > Carbohydrate metabolism

[Citrate cycle (TCA cycle, Krebs cycle) (module M00009, complete in this genome)]
Step 1: Acetyl-CoA + Oxaloacetate <=> Citrate. Citrate + CoA <=> Acetyl-CoA + H2O + Oxaloacetate (R00351, EC 2.3.3.1). Catalysed by citrate synthase: gltA (D934_10390).
Step 2: Citrate <=> Isocitrate. Citrate <=> cis-Aconitate + H2O (R01325, EC 4.2.1.3). Catalysed by aconitate hydratase 2 / 2-methylisocitrate dehydratase: D934_02220; aconitate hydratase A / 2-methylisocitrate dehydratase: D934_02205. Then: Isocitrate <=> cis-Aconitate + H2O (R01900, EC 4.2.1.3). Catalysed by aconitate hydratase 2 / 2-methylisocitrate dehydratase: D934_02220; aconitate hydratase A / 2-methylisocitrate dehydratase: D934_02205. Alternatively: Citrate <=> Isocitrate (R01324, EC 4.2.1.3). Catalysed by aconitate hydratase 2 / 2-methylisocitrate dehydratase: D934_02220; aconitate hydratase A / 2-methylisocitrate dehydratase: D934_02205.
Step 3: Isocitrate => 2-Oxoglutarate. Isocitrate + NADP+ <=> Oxalosuccinate + NADPH + H+ (R01899, EC 1.1.1.42). Catalysed by isocitrate dehydrogenase: D934_00480. Then: Oxalosuccinate <=> 2-Oxoglutarate + CO2 (R00268, EC 1.1.1.42). Catalysed by isocitrate dehydrogenase: D934_00480. Alternatively: Isocitrate + NADP+ <=> 2-Oxoglutarate + CO2 + NADPH + H+ (R00267, EC 1.1.1.42). Catalysed by isocitrate dehydrogenase: D934_00480. Alternatively: Isocitrate + NAD+ <=> 2-Oxoglutarate + CO2 + NADH + H+ (R00709, EC 1.1.1.41). Catalysed by isocitrate dehydrogenase (NAD+): D934_00050.
Step 4: 2-Oxoglutarate + Enzyme N6-(lipoyl)lysine => [Dihydrolipoyllysine-residue succinyltransferase] S-succinyldihydrolipoyllysine. 2-Oxoglutarate + Thiamin diphosphate <=> 3-Carboxy-1-hydroxypropyl-ThPP + CO2 (R00621, EC 1.2.4.2). Catalysed by 2-oxoglutarate dehydrogenase E1 component: D934_10315. Then: 3-Carboxy-1-hydroxypropyl-ThPP + Enzyme N6-(lipoyl)lysine <=> [Dihydrolipoyllysine-residue succinyltransferase] S-succinyldihydrolipoyllysine + Thiamin diphosphate (R03316, EC 1.2.4.2). Catalysed by 2-oxoglutarate dehydrogenase E1 component: D934_10315. Alternatively: 2-Oxoglutarate + Enzyme N6-(lipoyl)lysine <=> [Dihydrolipoyllysine-residue succinyltransferase] S-succinyldihydrolipoyllysine + CO2 (R01700, EC 1.2.4.2). Catalysed by 2-oxoglutarate dehydrogenase E1 component: D934_10315.
Step 5: [Dihydrolipoyllysine-residue succinyltransferase] S-succinyldihydrolipoyllysine <=> Succinyl-CoA + Enzyme N6-(dihydrolipoyl)lysine. Succinyl-CoA + Enzyme N6-(dihydrolipoyl)lysine <=> CoA + [Dihydrolipoyllysine-residue succinyltransferase] S-succinyldihydrolipoyllysine (R02570, EC 2.3.1.61). Catalysed by 2-oxoglutarate dehydrogenase E2 component (dihydrolipoamide succinyltransferase): D934_10320.
Step 6: Enzyme N6-(dihydrolipoyl)lysine <=> Enzyme N6-(lipoyl)lysine. Enzyme N6-(dihydrolipoyl)lysine + NAD+ <=> Enzyme N6-(lipoyl)lysine + NADH + H+ (R07618, EC 1.8.1.4). Catalysed by dihydrolipoyl dehydrogenase: D934_10330, D934_12885.
Step 7: Succinyl-CoA <=> Succinate. ATP + Succinate + CoA <=> ADP + Orthophosphate + Succinyl-CoA (R00405, EC 6.2.1.5). Catalysed by succinyl-CoA synthetase alpha subunit: D934_13510; succinyl-CoA synthetase beta subunit: sucC (D934_13505).
Step 8: Succinate <=> Fumarate. Quinone + Succinate <=> Hydroquinone + Fumarate (R02164, EC 1.3.5.1). Catalysed by succinate dehydrogenase flavoprotein subunit: D934_02840; succinate dehydrogenase iron-sulfur subunit: sdhB (D934_02845); succinate dehydrogenase cytochrome b subunit: D934_02830; succinate dehydrogenase membrane anchor subunit: D934_02835.
Step 9: Fumarate <=> (S)-Malate. (S)-Malate <=> Fumarate + H2O (R01082, EC 4.2.1.2). Catalysed by fumarate hydratase, class I: D934_07625; fumarate hydratase, class II: D934_10300.
Step 10: (S)-Malate => Oxaloacetate. (S)-Malate + NAD+ <=> Oxaloacetate + NADH + H+ (R00342, EC 1.1.1.37). Catalysed by malate dehydrogenase: D934_03610. Alternatively: (S)-Malate + Quinone <=> Oxaloacetate + Hydroquinone (R00361, EC 1.1.5.4). Catalysed by malate dehydrogenase (quinone): D934_05465.

[Pyruvate oxidation, pyruvate => acetyl-CoA (module M00307, complete in this genome)]
Step 1: Pyruvate + Thiamin diphosphate => 2-(alpha-Hydroxyethyl)thiamine diphosphate. Pyruvate + Thiamin diphosphate <=> 2-(alpha-Hydroxyethyl)thiamine diphosphate + CO2 (R00014, EC 1.2.4.1). Catalysed by pyruvate dehydrogenase E1 component: aceE (D934_11615).
Step 2: 2-(alpha-Hydroxyethyl)thiamine diphosphate + Enzyme N6-(lipoyl)lysine <=> [Dihydrolipoyllysine-residue acetyltransferase] S-acetyldihydrolipoyllysine + Thiamin diphosphate (R03270, EC 1.2.4.1). Catalysed by pyruvate dehydrogenase E1 component: aceE.
Step 3: [Dihydrolipoyllysine-residue acetyltransferase] S-acetyldihydrolipoyllysine <=> Acetyl-CoA + Enzyme N6-(dihydrolipoyl)lysine. Acetyl-CoA + Enzyme N6-(dihydrolipoyl)lysine <=> CoA + [Dihydrolipoyllysine-residue acetyltransferase] S-acetyldihydrolipoyllysine (R02569, EC 2.3.1.12). Catalysed by pyruvate dehydrogenase E2 component (dihydrolipoyllysine-residue acetyltransferase): D934_12880.
- Alternative to steps 1-3: Pyruvate => Acetyl-CoA. Pyruvate + CoA + NAD+ <=> Acetyl-CoA + CO2 + NADH + H+ (R00209, EC 1.2.1.104). Catalysed by pyruvate dehydrogenase E1 component: aceE; dihydrolipoyl dehydrogenase: D934_10330, D934_12885; pyruvate dehydrogenase E2 component (dihydrolipoyllysine-residue acetyltransferase): D934_12880.
Step 4: Enzyme N6-(dihydrolipoyl)lysine <=> Enzyme N6-(lipoyl)lysine. Reaction R07618 (D934_10330, D934_12885), as in step 6 of module M00009.

[Modules complete in this genome]
- Citrate cycle, first carbon oxidation, oxaloacetate => 2-oxoglutarate (M00010)
- Citrate cycle, second carbon oxidation, 2-oxoglutarate => oxaloacetate (M00011)
- Citrate cycle (TCA cycle, Krebs cycle) (M00009)
- Pyruvate oxidation, pyruvate => acetyl-CoA (M00307)
